A KEGG organism pathway
Organism: Streptococcus thermophilus ND03 (Prokaryotes > Bacteria > Bacilli > Streptococcus)
Projected from a reference pathway through KEGG orthologs, so not all of it need apply to this organism.

[Reaction sequence 1]
1. Starch => D-Glucose 1-phosphate. Starch + Orthophosphate <=> Amylose + D-Glucose 1-phosphate (R02111, EC 2.4.1.1). Catalysed by glycogen phosphorylase: STND_0970; 4-alpha-glucanotransferase: STND_0971.
2. D-Glucose 1-phosphate <=> D-Glucose 6-phosphate (R08639, EC 5.4.2.2). Catalysed by phosphoglucomutase: STND_0778.

[Further reactions]
- D-Glucose 1-phosphate => UDP-glucose. UTP + D-Glucose 1-phosphate <=> Diphosphate + UDP-glucose (R00289, EC 2.7.7.9). Catalysed by UTP--glucose-1-phosphate uridylyltransferase: STND_1770.
- D-Glucose => D-Glucose 6-phosphate. ATP + D-Glucose <=> ADP + D-Glucose 6-phosphate (R00299, EC 2.7.1.2). Catalysed by glucokinase: STND_0717.
- D-Glucose 6-phosphate <=> D-Fructose 6-phosphate (R00771, EC 5.3.1.9). Catalysed by glucose-6-phosphate isomerase: STND_0195.
- alpha,alpha-Trehalose => alpha,alpha'-Trehalose 6-phosphate. alpha,alpha-Trehalose + Protein N(pi)-phospho-L-histidine <=> alpha,alpha'-Trehalose 6-phosphate + Protein histidine (R02780, EC 2.7.1.201). Catalysed by sugar PTS system EIIA component: STND_0193.
- Cellobiose => 6-Phospho-beta-D-glucosyl-(1,4)-D-glucose. Protein N(pi)-phospho-L-histidine + Cellobiose <=> Protein histidine + 6-Phospho-beta-D-glucosyl-(1,4)-D-glucose (R11172, EC 2.7.1.205). Catalysed by cellobiose PTS system EIIC component: STND_1294.
- 6-Phospho-beta-D-glucosyl-(1,4)-D-glucose => D-Glucose 6-phosphate + D-Glucose. 6-Phospho-beta-D-glucosyl-(1,4)-D-glucose + H2O <=> D-Glucose + D-Glucose 6-phosphate (R00839, EC 3.2.1.86). Catalysed by 6-phospho-beta-glucosidase: STND_1000.
- Starch <=> Dextrin + Maltose (R02112, EC 3.2.1.1). Catalysed by alpha-amylase: STND_1475.
- Maltose => Maltose 6'-phosphate. Protein N(pi)-phospho-L-histidine + Maltose <=> Protein histidine + Maltose 6'-phosphate (R04111, EC 2.7.1.208). Catalysed by sugar PTS system EIIA component: STND_0193; maltose PTS system EIICB or EIICBA component: STND_0192.
- Maltose 6'-phosphate => Maltose. Maltose 6'-phosphate + H2O <=> Maltose + Orthophosphate (R10486, EC 3.1.3.90). Catalysed by maltose 6'-phosphate phosphatase: STND_0194.
- Maltose => D-Glucose + Amylose. Amylose + n D-Glucose <=> n Maltose (R05196, EC 2.4.1.25). Catalysed by 4-alpha-glucanotransferase: STND_0971.
- Maltodextrin => Maltose. Maltodextrin + H2O <=> Maltose (R11262, EC 3.2.1.1). Catalysed by alpha-amylase: STND_1475.
- Sucrose => D-Glucose + D-Fructose. Sucrose + H2O <=> D-Fructose + D-Glucose (R00801, EC 3.2.1.26). Catalysed by beta-fructofuranosidase: STND_1671.
- D-Fructose => D-Fructose 6-phosphate. ATP + D-Fructose <=> ADP + D-Fructose 6-phosphate (R00760, EC 2.7.1.4). Catalysed by fructokinase: STND_1669.
- Sucrose => Sucrose 6-phosphate. Sucrose + Protein N(pi)-phospho-L-histidine <=> Sucrose 6-phosphate + Protein histidine (R00811, EC 2.7.1.211). Catalysed by sucrose PTS system EIIBCA or EIIBC component: STND_1670.
- Sucrose 6-phosphate => D-Fructose + D-Glucose 6-phosphate. Sucrose 6-phosphate + H2O <=> D-Fructose + D-Glucose 6-phosphate (R03921, EC 3.2.1.26). Catalysed by beta-fructofuranosidase: STND_1671.
- Dextran <=> Isomaltose (R11309, EC 3.2.1.11). Catalysed by dextranase: STND_0152.

This pathway is Starch and sucrose metabolism - Streptococcus thermophilus ND03.
KEGG pathway stn00500
Class: Metabolism > Carbohydrate metabolism
